Pathway: Cyanoamino acid metabolism - Arthrobacter sp. 'calajunan' LS16
KEGG pathway arl00460
Organism: Arthrobacter sp. 'calajunan' LS16 (Prokaryotes > Bacteria > Actinomycetota > Arthrobacter)
Derived from the reference map by orthology, which does not show that the pathway is active here.
Only part of this genome's gene assignments is listed here.
Class: Metabolism > Metabolism of other amino acids

Reactions:
3-Cyano-L-alanine => gamma-Glutamyl-beta-cyanoalanine. 3-Cyano-L-alanine + L-Glutamate <=> gamma-Glutamyl-beta-cyanoalanine + H2O (R03970, EC 2.3.2.2). Catalysed by gamma-glutamyltranspeptidase / glutathione hydrolase: AFL94_01350.
3-Aminopropiononitrile => gamma-Glutamyl-beta-aminopropiononitrile. 3-Aminopropiononitrile + L-Glutamate <=> gamma-Glutamyl-beta-aminopropiononitrile + H2O (R03971, EC 2.3.2.2). Catalysed by gamma-glutamyltranspeptidase / glutathione hydrolase: AFL94_01350.
Dhurrin => (S)-4-Hydroxymandelonitrile. Dhurrin + H2O <=> (S)-4-Hydroxymandelonitrile + beta-D-Glucose (R10035, EC 3.2.1.21). Catalysed by beta-glucosidase: AFL94_02255.
Glycine <=> L-Serine. 5,10-Methylenetetrahydrofolate + Glycine + H2O <=> Tetrahydrofolate + L-Serine (R00945, EC 2.1.2.1). Catalysed by glycine hydroxymethyltransferase: AFL94_13470.
Prunasin => Mandelonitrile. Prunasin + H2O <=> Mandelonitrile + D-Glucose (R02558, EC 3.2.1.21). Catalysed by beta-glucosidase: AFL94_02255.
Amygdalin => Prunasin. Prunasin + D-Glucose <=> Amygdalin + H2O (R02985, EC 3.2.1.21). Catalysed by beta-glucosidase: AFL94_02255.
Lotaustralin => (2R)-2-Hydroxy-2-methylbutanenitrile. Lotaustralin + H2O <=> (2R)-2-Hydroxy-2-methylbutanenitrile + beta-D-Glucose (R10039, EC 3.2.1.21). Catalysed by beta-glucosidase: AFL94_02255.
Linamarin => Acetone cyanohydrin. Linamarin + H2O <=> Acetone cyanohydrin + beta-D-Glucose (R10040, EC 3.2.1.21). Catalysed by beta-glucosidase: AFL94_02255.
